AGORA2 Cronobacter sakazakii SP291: Fatty acid synthesis
Organism: Cronobacter sakazakii SP291
124 reactions and 20 genes.

1. enoyl-[acyl-carrier-protein] reductase (NADH) (n-C10:0), EC 1.3.1.9
   H+ + NADH + trans-Dec-2-enoyl-[acyl-carrier protein] -> Decanoyl-ACP (n-C10:0ACP) + NAD+  (cytosol)
   Genes: CSSP291_RS07670

2. 3-oxoacyl-[acyl-carrier-protein] synthase (n-C12:0), EC 2.3.1.41
   Decanoyl-ACP (n-C10:0ACP) + H+ + Malonyl-[acyl-carrier protein] -> 3-Oxododecanoyl-[acyl-carrier protein] + acyl carrier protein + CO2  (cytosol)
   Genes: (CSSP291_RS10530 and CSSP291_RS10550) or CSSP291_RS04560

3. 3-oxoacyl-[acyl-carrier-protein] reductase (n-C12:0), EC 1.1.1.100
   3-Oxododecanoyl-[acyl-carrier protein] + H+ + NADPH <-> (R)-3-Hydroxydodecanoyl-[acyl-carrier protein] + NADP+  (cytosol)
   Genes: CSSP291_RS05265 or CSSP291_RS10540 or CSSP291_RS12930 or CSSP291_RS06360 or CSSP291_RS06365 or CSSP291_RS09275 or CSSP291_RS07365

4. Fatty-acyl-ACP synthase (n-C14:0ACP), reversed
   acyl carrier protein + CO2 + H2O + Myristoyl-ACP (n-C14:0ACP) + 2 NADP+ -> Dodecanoyl-ACP (n-C12:0ACP) + 3 H+ + Malonyl-[acyl-carrier protein] + 2 NADPH  (cytosol)

5. 3-oxoacyl-[acyl-carrier-protein] synthase (n-C14:0), EC 2.3.1.41
   Dodecanoyl-ACP (n-C12:0ACP) + H+ + Malonyl-[acyl-carrier protein] -> 3-Oxotetradecanoyl-[acyl-carrier protein] + acyl carrier protein + CO2  (cytosol)
   Genes: (CSSP291_RS10550 and CSSP291_RS10530) or CSSP291_RS04560

6. 3-oxoacyl-[acyl-carrier-protein] reductase (n-C14:0), EC 1.1.1.100
   3-Oxotetradecanoyl-[acyl-carrier protein] + H+ + NADPH <-> (R)-3-Hydroxytetradecanoyl-[acyl-carrier protein] + NADP+  (cytosol)
   Genes: CSSP291_RS12930 or CSSP291_RS06360 or CSSP291_RS10540 or CSSP291_RS05265 or CSSP291_RS07365 or CSSP291_RS06365 or CSSP291_RS09275

7. 3-oxoacyl-[acyl-carrier-protein] synthase (n-C10:0), EC 2.3.1.41
   H+ + Malonyl-[acyl-carrier protein] + Octanoyl-ACP (n-C8:0ACP) -> 3-Oxodecanoyl-[acyl-carrier protein] + acyl carrier protein + CO2  (cytosol)
   Genes: (CSSP291_RS10530 and CSSP291_RS10550) or CSSP291_RS04560

8. 3-oxoacyl-[acyl-carrier-protein] reductase (n-C10:0), EC 1.1.1.100
   3-Oxodecanoyl-[acyl-carrier protein] + H+ + NADPH <-> (R)-3-Hydroxydecanoyl-[acyl-carrier protein] + NADP+  (cytosol)
   Genes: CSSP291_RS12930 or CSSP291_RS06360 or CSSP291_RS10540 or CSSP291_RS05265 or CSSP291_RS07365 or CSSP291_RS09275 or CSSP291_RS06365

9. 10-methyl-undecanoyl-ACPmalonyl-[acyl-carrier-protein] C-acyltransferase (decarboxylating), EC 2.3.1.41
   10-methyl-undecanoyl-ACP + H+ + Malonyl-[acyl-carrier protein] -> 12-methyl-3-oxo-tridecanoyl-ACP + acyl carrier protein + CO2  (cytosol)
   Genes: CSSP291_RS10550 and CSSP291_RS10530

10. 12-methyl-3-oxo-tridecanoyl-ACPNADP+ oxidoreductase, EC 1.1.1.100
   12-methyl-3-oxo-tridecanoyl-ACP + H+ + NADPH <-> 12-methyl-3-hydroxy-tridecanoyl-ACP + NADP+  (cytosol)
   Genes: CSSP291_RS12930 or CSSP291_RS06360 or CSSP291_RS10540 or CSSP291_RS05265 or CSSP291_RS07365 or CSSP291_RS09275 or CSSP291_RS06365

11. 10-methyl-dodecanoyl-ACPmalonyl-[acyl-carrier-protein] C-acyltransferase (decarboxylating), EC 2.3.1.41
   10-methyl-dodecanoyl-ACP + H+ + Malonyl-[acyl-carrier protein] -> 12-methyl-3-oxo-tetra-decanoyl-ACP + acyl carrier protein + CO2  (cytosol)
   Genes: CSSP291_RS10550 and CSSP291_RS10530

12. 12-methyl-3-oxo-tetra-decanoyl-ACPNADP+ oxidoreductase, EC 1.1.1.100
   12-methyl-3-oxo-tetra-decanoyl-ACP + H+ + NADPH <-> 12-methyl-3-hydroxy-tetra-decanoyl-ACP + NADP+  (cytosol)
   Genes: CSSP291_RS05265 or CSSP291_RS10540 or CSSP291_RS12930 or CSSP291_RS06360 or CSSP291_RS09275 or CSSP291_RS06365 or CSSP291_RS07365

13. 12-methyl-3-hydroxy-tetra-decanoyl-ACP hydro-lyase, EC 4.2.1.59
   12-methyl-3-hydroxy-tetra-decanoyl-ACP -> 12-methyl-trans-tetra-dec-2-enoyl-ACP + H2O  (cytosol)

14. 12-methyl-trans-tetra-dec-2-enoyl-ACPNAD+ oxidoreductase (A-specific), EC 1.3.1.9
   12-methyl-trans-tetra-dec-2-enoyl-ACP + H+ + NADH -> 12-methyl-tetra-decanoyl-ACP + NAD+  (cytosol)
   Genes: CSSP291_RS07670

15. 12-methyl-tetra-decanoyl-ACPmalonyl-[acyl-carrier-protein] C-acyltransferase (decarboxylating), EC 2.3.1.41
   12-methyl-tetra-decanoyl-ACP + H+ + Malonyl-[acyl-carrier protein] -> 14-methyl-3-oxo-hexa-decanoyl-ACP + acyl carrier protein + CO2  (cytosol)
   Genes: CSSP291_RS10550 and CSSP291_RS10530

16. 14-methyl-3-oxo-hexa-decanoyl-ACPNADP+ oxidoreductase, EC 1.1.1.100
   14-methyl-3-oxo-hexa-decanoyl-ACP + H+ + NADPH <-> 14-methyl-3-hydroxy-hexa-decanoyl-ACP + NADP+  (cytosol)
   Genes: CSSP291_RS06360 or CSSP291_RS12930 or CSSP291_RS10540 or CSSP291_RS05265 or CSSP291_RS07365 or CSSP291_RS06365 or CSSP291_RS09275

17. 14-methyl-3-hydroxy-hexa-decanoyl-ACP hydro-lyase, EC 4.2.1.59
   14-methyl-3-hydroxy-hexa-decanoyl-ACP -> 14-methyl-trans-hexa-dec-2-enoyl-ACP + H2O  (cytosol)

18. 14-methyl-trans-hexa-dec-2-enoyl-ACPNAD+ oxidoreductase (A-specific), EC 1.3.1.9
   14-methyl-trans-hexa-dec-2-enoyl-ACP + H+ + NADH -> 14-methyl-hexa-decanoyl-ACP + NAD+  (cytosol)
   Genes: CSSP291_RS07670

19. 11-methyl-dodecanoyl-ACPmalonyl-[acyl-carrier-protein] C-acyltransferase (decarboxylating), EC 2.3.1.41
   11-methyl-dodecanoyl-ACP + H+ + Malonyl-[acyl-carrier protein] -> 13-methyl-3-oxo-tetra-decanoyl-ACP + acyl carrier protein + CO2  (cytosol)
   Genes: CSSP291_RS10550 and CSSP291_RS10530

20. 13-methyl-3-oxo-tetra-decanoyl-ACPNADP+ oxidoreductase, EC 1.1.1.100
   13-methyl-3-oxo-tetra-decanoyl-ACP + H+ + NADPH <-> 13-methyl-3-hydroxy-tetra-decanoyl-ACP + NADP+  (cytosol)
   Genes: CSSP291_RS06360 or CSSP291_RS12930 or CSSP291_RS05265 or CSSP291_RS10540 or CSSP291_RS07365 or CSSP291_RS06365 or CSSP291_RS09275

21. 13-methyl-3-hydroxy-tetra-decanoyl-ACP hydro-lyase, EC 4.2.1.59
   13-methyl-3-hydroxy-tetra-decanoyl-ACP -> 13-methyl-trans-tetra-dec-2-enoyl-ACP + H2O  (cytosol)

22. 13-methyl-trans-tetra-dec-2-enoyl-ACPNAD+ oxidoreductase (A-specific), EC 1.3.1.9
   13-methyl-trans-tetra-dec-2-enoyl-ACP + H+ + NADH -> 13-methyl-tetra-decanoyl-ACP + NAD+  (cytosol)
   Genes: CSSP291_RS07670

23. 13-methyl-tetra-decanoyl-ACPmalonyl-[acyl-carrier-protein] C-acyltransferase (decarboxylating), EC 2.3.1.41
   13-methyl-tetra-decanoyl-ACP + H+ + Malonyl-[acyl-carrier protein] -> 15-methyl-3-oxo-hexa-decanoyl-ACP + acyl carrier protein + CO2  (cytosol)
   Genes: CSSP291_RS10550 and CSSP291_RS10530

24. 15-methyl-3-oxo-hexa-decanoyl-ACPNADP+ oxidoreductase, EC 1.1.1.100
   15-methyl-3-oxo-hexa-decanoyl-ACP + H+ + NADPH <-> 15-methyl-3-hydroxy-hexa-decanoyl-ACP + NADP+  (cytosol)
   Genes: CSSP291_RS06365 or CSSP291_RS09275 or CSSP291_RS07365 or CSSP291_RS10540 or CSSP291_RS05265 or CSSP291_RS12930 or CSSP291_RS06360

25. 15-methyl-3-hydroxy-hexa-decanoyl-ACP hydro-lyase, EC 4.2.1.59
   15-methyl-3-hydroxy-hexa-decanoyl-ACP -> 15-methyl-trans-hexa-dec-2-enoyl-ACP + H2O  (cytosol)

26. 15-methyl-trans-hexa-dec-2-enoyl-ACPNAD+ oxidoreductase (A-specific), EC 1.3.1.9
   15-methyl-trans-hexa-dec-2-enoyl-ACP + H+ + NADH -> 15-methyl-hexa-decanoyl-ACP + NAD+  (cytosol)
   Genes: CSSP291_RS07670

27. 12-methyl-tridecanoyl-ACPmalonyl-[acyl-carrier-protein] C-acyltransferase (decarboxylating), EC 2.3.1.41
   12-methyl-tridecanoyl-ACP + H+ + Malonyl-[acyl-carrier protein] -> 14-methyl-3-oxo-pentadecanoyl-ACP + acyl carrier protein + CO2  (cytosol)
   Genes: CSSP291_RS10530 and CSSP291_RS10550

28. 14-methyl-3-oxo-pentadecanoyl-ACPNADP+ oxidoreductase, EC 1.1.1.100
   14-methyl-3-oxo-pentadecanoyl-ACP + H+ + NADPH <-> 14-methyl-3-hydroxy-pentadecanoyl-ACP + NADP+  (cytosol)
   Genes: CSSP291_RS09275 or CSSP291_RS06365 or CSSP291_RS07365 or CSSP291_RS10540 or CSSP291_RS05265 or CSSP291_RS12930 or CSSP291_RS06360

29. 3-oxoacyl-[acyl-carrier-protein] synthase (n-C16:0), EC 2.3.1.41
   H+ + Malonyl-[acyl-carrier protein] + Myristoyl-ACP (n-C14:0ACP) -> 3-Oxohexadecanoyl-[acyl-carrier protein] + acyl carrier protein + CO2  (cytosol)
   Genes: (CSSP291_RS10530 and CSSP291_RS10550) or CSSP291_RS04560

30. 3-oxoacyl-[acyl-carrier-protein] reductase (n-C16:0), EC 1.1.1.100
   3-Oxohexadecanoyl-[acyl-carrier protein] + H+ + NADPH <-> R-3-hydroxypalmitoyl-[acyl-carrier protein] + NADP+  (cytosol)
   Genes: CSSP291_RS07365 or CSSP291_RS09275 or CSSP291_RS06365 or CSSP291_RS12930 or CSSP291_RS06360 or CSSP291_RS05265 or CSSP291_RS10540

31. 3-oxoacyl-[acyl-carrier-protein] synthase (n-C18:0), EC 2.3.1.41
   H+ + Malonyl-[acyl-carrier protein] + Palmitoyl-ACP (n-C16:0ACP) -> 3-Oxooctadecanoyl-[acyl-carrier protein] + acyl carrier protein + CO2  (cytosol)
   Genes: CSSP291_RS10550 and CSSP291_RS10530

32. 3-oxoacyl-[acyl-carrier-protein] reductase (n-C18:0), EC 1.1.1.100
   3-Oxooctadecanoyl-[acyl-carrier protein] + H+ + NADPH <-> (R)-3-Hydroxyoctadecanoyl-[acyl-carrier protein] + NADP+  (cytosol)
   Genes: CSSP291_RS06360 or CSSP291_RS12930 or CSSP291_RS05265 or CSSP291_RS10540 or CSSP291_RS07365 or CSSP291_RS09275 or CSSP291_RS06365

33. 2-methylpropionyl-ACPmalonyl-[acyl-carrier-protein] C-acyltransferase (decarboxylating), EC 2.3.1.41
   2-methylpropionyl-ACP,isobutyryl-ACP + H+ + Malonyl-[acyl-carrier protein] -> 4-methyl-3-oxo-pentanoyl-ACP + acyl carrier protein + CO2  (cytosol)
   Genes: CSSP291_RS10530 and CSSP291_RS10550

34. 4-methyl-3-oxo-pentanoyl-ACPNADP+ oxidoreductase, EC 1.1.1.100
   4-methyl-3-oxo-pentanoyl-ACP + H+ + NADPH <-> 4-methyl-3-hydroxy-pentanoyl-ACP + NADP+  (cytosol)
   Genes: CSSP291_RS06360 or CSSP291_RS12930 or CSSP291_RS05265 or CSSP291_RS10540 or CSSP291_RS07365 or CSSP291_RS09275 or CSSP291_RS06365

35. 3-methylbutanoyl-ACPmalonyl-[acyl-carrier-protein] C-acyltransferase (decarboxylating), EC 2.3.1.41
   3-methylbutanoyl-ACP,isovaleryl-ACP + H+ + Malonyl-[acyl-carrier protein] -> 5-methyl-3-oxo-hexanoyl-ACP + acyl carrier protein + CO2  (cytosol)
   Genes: CSSP291_RS10550 and CSSP291_RS10530

36. 5-methyl-3-oxo-hexanoyl-ACPNADP+ oxidoreductase, EC 1.1.1.100
   5-methyl-3-oxo-hexanoyl-ACP + H+ + NADPH <-> 5-methyl-3-hydroxy-hexanoyl-ACP + NADP+  (cytosol)
   Genes: CSSP291_RS07365 or CSSP291_RS06365 or CSSP291_RS09275 or CSSP291_RS06360 or CSSP291_RS12930 or CSSP291_RS10540 or CSSP291_RS05265

37. 5-methyl-3-hydroxy-hexanoyl-ACP hydro-lyase, EC 4.2.1.59
   5-methyl-3-hydroxy-hexanoyl-ACP -> 5-methyl-trans-hex-2-enoyl-ACP + H2O  (cytosol)

38. 5-methyl-trans-hex-2-enoyl-ACPNAD+ oxidoreductase (A-specific), EC 1.3.1.9
   5-methyl-trans-hex-2-enoyl-ACP + H+ + NADH -> 5-methyl-hexanoyl-ACP + NAD+  (cytosol)
   Genes: CSSP291_RS07670

39. 5-methyl-hexanoyl-ACPmalonyl-[acyl-carrier-protein] C-acyltransferase (decarboxylating), EC 2.3.1.41
   5-methyl-hexanoyl-ACP + H+ + Malonyl-[acyl-carrier protein] -> 7-methyl-3-oxo-octanoyl-ACP + acyl carrier protein + CO2  (cytosol)
   Genes: CSSP291_RS10530 and CSSP291_RS10550

40. 7-methyl-3-oxo-octanoyl-ACPNADP+ oxidoreductase, EC 1.1.1.100
   7-methyl-3-oxo-octanoyl-ACP + H+ + NADPH <-> 7-methyl-3-hydroxy-octanoyl-ACP + NADP+  (cytosol)
   Genes: CSSP291_RS12930 or CSSP291_RS06360 or CSSP291_RS05265 or CSSP291_RS10540 or CSSP291_RS07365 or CSSP291_RS09275 or CSSP291_RS06365

41. 7-methyl-3-hydroxy-octanoyl-ACP hydro-lyase, EC 4.2.1.59
   7-methyl-3-hydroxy-octanoyl-ACP -> 7-methyl-trans-oct-2-enoyl-ACP + H2O  (cytosol)

42. 7-methyl-trans-oct-2-enoyl-ACPNAD+ oxidoreductase (A-specific), EC 1.3.1.9
   7-methyl-trans-oct-2-enoyl-ACP + H+ + NADH -> 7-methyl-octanoyl-ACP + NAD+  (cytosol)
   Genes: CSSP291_RS07670

43. 7-methyl-octanoyl-ACPmalonyl-[acyl-carrier-protein] C-acyltransferase (decarboxylating), EC 2.3.1.41
   7-methyl-octanoyl-ACP + H+ + Malonyl-[acyl-carrier protein] -> 9-methyl-3-oxo-decanoyl-ACP + acyl carrier protein + CO2  (cytosol)
   Genes: CSSP291_RS10550 and CSSP291_RS10530

44. 9-methyl-3-oxo-decanoyl-ACPNADP+ oxidoreductase, EC 1.1.1.100
   9-methyl-3-oxo-decanoyl-ACP + H+ + NADPH <-> 9-methyl-3-hydroxy-decanoyl-ACP + NADP+  (cytosol)
   Genes: CSSP291_RS12930 or CSSP291_RS06360 or CSSP291_RS10540 or CSSP291_RS05265 or CSSP291_RS07365 or CSSP291_RS09275 or CSSP291_RS06365

45. 9-methyl-3-hydroxy-decanoyl-ACP hydro-lyase, EC 4.2.1.59
   9-methyl-3-hydroxy-decanoyl-ACP -> 9-methyl-trans-dec-2-enoyl-ACP + H2O  (cytosol)

46. 9-methyl-trans-dec-2-enoyl-ACPNAD+ oxidoreductase (A-specific), EC 1.3.1.9
   9-methyl-trans-dec-2-enoyl-ACP + H+ + NADH -> 9-methyl-decanoyl-ACP + NAD+  (cytosol)
   Genes: CSSP291_RS07670

47. 9-methyl-decanoyl-ACPmalonyl-[acyl-carrier-protein] C-acyltransferase (decarboxylating), EC 2.3.1.41
   9-methyl-decanoyl-ACP + H+ + Malonyl-[acyl-carrier protein] -> 11-methyl-3-oxo-dodecanoyl-ACP + acyl carrier protein + CO2  (cytosol)
   Genes: CSSP291_RS10550 and CSSP291_RS10530

48. 11-methyl-3-oxo-dodecanoyl-ACPNADP+ oxidoreductase, EC 1.1.1.100
   11-methyl-3-oxo-dodecanoyl-ACP + H+ + NADPH <-> 11-methyl-3-hydroxy-dodecanoyl-ACP + NADP+  (cytosol)
   Genes: CSSP291_RS12930 or CSSP291_RS06360 or CSSP291_RS05265 or CSSP291_RS10540 or CSSP291_RS07365 or CSSP291_RS06365 or CSSP291_RS09275

49. 11-methyl-3-hydroxy-dodecanoyl-ACP hydro-lyase, EC 4.2.1.59
   11-methyl-3-hydroxy-dodecanoyl-ACP -> 11-methyl-trans-dodec-2-enoyl-ACP + H2O  (cytosol)

50. 11-methyl-trans-dodec-2-enoyl-ACPNAD+ oxidoreductase (A-specific), EC 1.3.1.9
   11-methyl-trans-dodec-2-enoyl-ACP + H+ + NADH -> 11-methyl-dodecanoyl-ACP + NAD+  (cytosol)
   Genes: CSSP291_RS07670

51. 4-methyl-3-oxo-hexanoyl-ACPmalonyl-[acyl-carrier-protein] C-acyltransferase (decarboxylating), EC 2.3.1.41
   2-methylbutanoyl-ACP,2-methylbutyryl-ACP + H+ + Malonyl-[acyl-carrier protein] -> 4-methyl-3-oxo-hexanoyl-ACP + acyl carrier protein + CO2  (cytosol)
   Genes: CSSP291_RS10530 and CSSP291_RS10550

52. 4-methyl-3-oxo-hexanoyl-ACPNADP+ oxidoreductase, EC 1.1.1.100
   4-methyl-3-oxo-hexanoyl-ACP + H+ + NADPH <-> 4-methyl-3-hydroxy-hexanoyl-ACP + NADP+  (cytosol)
   Genes: CSSP291_RS10540 or CSSP291_RS05265 or CSSP291_RS06360 or CSSP291_RS12930 or CSSP291_RS06365 or CSSP291_RS09275 or CSSP291_RS07365

53. 4-methyl-3-hydroxy-hexanoyl-ACP hydro-lyase, EC 4.2.1.59
   4-methyl-3-hydroxy-hexanoyl-ACP -> 4-methyl-trans-hex-2-enoyl-ACP + H2O  (cytosol)

54. 4-methyl-trans-hex-2-enoyl-ACPNAD+ oxidoreductase (A-specific), EC 1.3.1.9
   4-methyl-trans-hex-2-enoyl-ACP + H+ + NADH -> 4-methyl-hexanoyl-ACP + NAD+  (cytosol)
   Genes: CSSP291_RS07670

55. 4-methyl-hexanoyl-ACPmalonyl-[acyl-carrier-protein] C-acyltransferase (decarboxylating), EC 2.3.1.41
   4-methyl-hexanoyl-ACP + H+ + Malonyl-[acyl-carrier protein] -> 6-methyl-3-oxo-octanoyl-ACP + acyl carrier protein + CO2  (cytosol)
   Genes: CSSP291_RS10530 and CSSP291_RS10550

56. 6-methyl-3-oxo-octanoyl-ACPNADP+ oxidoreductase, EC 1.1.1.100
   6-methyl-3-oxo-octanoyl-ACP + H+ + NADPH <-> 6-methyl-3-hydroxy-octanoyl-ACP + NADP+  (cytosol)
   Genes: CSSP291_RS07365 or CSSP291_RS09275 or CSSP291_RS06365 or CSSP291_RS06360 or CSSP291_RS12930 or CSSP291_RS05265 or CSSP291_RS10540

57. 6-methyl-3-hydroxy-octanoyl-ACP hydro-lyase, EC 4.2.1.59
   6-methyl-3-hydroxy-octanoyl-ACP -> 6-methyl-trans-oct-2-enoyl-ACP + H2O  (cytosol)

58. 6-methyl-trans-oct-2-enoyl-ACPNAD+ oxidoreductase (A-specific), EC 1.3.1.9
   6-methyl-trans-oct-2-enoyl-ACP + H+ + NADH -> 6-methyl-octanoyl-ACP + NAD+  (cytosol)
   Genes: CSSP291_RS07670

59. 6-methyl-octanoyl-ACPmalonyl-[acyl-carrier-protein] C-acyltransferase (decarboxylating), EC 2.3.1.41
   6-methyl-octanoyl-ACP + H+ + Malonyl-[acyl-carrier protein] -> 8-methyl-3-oxo-decanoyl-ACP + acyl carrier protein + CO2  (cytosol)
   Genes: CSSP291_RS10530 and CSSP291_RS10550

60. 8-methyl-3-oxo-decanoyl-ACPNADP+ oxidoreductase, EC 1.1.1.100
   8-methyl-3-oxo-decanoyl-ACP + H+ + NADPH <-> 8-methyl-3-hydroxy-decanoyl-ACP + NADP+  (cytosol)
   Genes: CSSP291_RS12930 or CSSP291_RS06360 or CSSP291_RS10540 or CSSP291_RS05265 or CSSP291_RS07365 or CSSP291_RS06365 or CSSP291_RS09275

61. 8-methyl-3-hydroxy-decanoyl-ACP hydro-lyase, EC 4.2.1.59
   8-methyl-3-hydroxy-decanoyl-ACP -> 8-methyl-trans-dec-2-enoyl-ACP + H2O  (cytosol)

62. 8-methyl-trans-dec-2-enoyl-ACPNAD+ oxidoreductase (A-specific), EC 1.3.1.9
   8-methyl-trans-dec-2-enoyl-ACP + H+ + NADH -> 8-methyl-decanoyl-ACP + NAD+  (cytosol)
   Genes: CSSP291_RS07670

63. 8-methyl-decanoyl-ACPmalonyl-[acyl-carrier-protein] C-acyltransferase (decarboxylating), EC 2.3.1.41
   8-methyl-decanoyl-ACP + H+ + Malonyl-[acyl-carrier protein] -> 10-methyl-3-oxo-dodecanoyl-ACP + acyl carrier protein + CO2  (cytosol)
   Genes: CSSP291_RS10530 and CSSP291_RS10550

64. 10-methyl-3-oxo-dodecanoyl-ACPNADP+ oxidoreductase, EC 1.1.1.100
   10-methyl-3-oxo-dodecanoyl-ACP + H+ + NADPH <-> 10-methyl-3-hydroxy-dodecanoyl-ACP + NADP+  (cytosol)
   Genes: CSSP291_RS05265 or CSSP291_RS10540 or CSSP291_RS12930 or CSSP291_RS06360 or CSSP291_RS06365 or CSSP291_RS09275 or CSSP291_RS07365

65. 10-methyl-3-hydroxy-dodecanoyl-ACP hydro-lyase, EC 4.2.1.59
   10-methyl-3-hydroxy-dodecanoyl-ACP -> 10-methyl-trans-dodec-2-enoyl-ACP + H2O  (cytosol)

66. 10-methyl-trans-dodec-2-enoyl-ACPNAD+ oxidoreductase (A-specific), EC 1.3.1.9
   10-methyl-trans-dodec-2-enoyl-ACP + H+ + NADH -> 10-methyl-dodecanoyl-ACP + NAD+  (cytosol)
   Genes: CSSP291_RS07670

67. 4-methyl-pentanoyl-ACPmalonyl-[acyl-carrier-protein] C-acyltransferase (decarboxylating), EC 2.3.1.41
   4-methyl-pentanoyl-ACP + H+ + Malonyl-[acyl-carrier protein] -> 6-methyl-3-oxo-heptanoyl-ACP + acyl carrier protein + CO2  (cytosol)
   Genes: CSSP291_RS10530 and CSSP291_RS10550

68. 6-methyl-3-oxo-heptanoyl-ACPNADP+ oxidoreductase, EC 1.1.1.100
   6-methyl-3-oxo-heptanoyl-ACP + H+ + NADPH <-> 6-methyl-3-hydroxy-heptanoyl-ACP + NADP+  (cytosol)
   Genes: CSSP291_RS10540 or CSSP291_RS05265 or CSSP291_RS06360 or CSSP291_RS12930 or CSSP291_RS06365 or CSSP291_RS09275 or CSSP291_RS07365

69. 3-oxoacyl-[acyl-carrier-protein] synthase (n-C6:0), EC 2.3.1.41
   Butyryl-ACP (n-C4:0ACP) + H+ + Malonyl-[acyl-carrier protein] -> 3-Oxohexanoyl-[acyl-carrier protein] + acyl carrier protein + CO2  (cytosol)
   Genes: (CSSP291_RS10530 and CSSP291_RS10550) or CSSP291_RS04560

70. 3-oxoacyl-[acyl-carrier-protein] reductase (n-C6:0), EC 1.1.1.100
   3-Oxohexanoyl-[acyl-carrier protein] + H+ + NADPH <-> (R)-3-Hydroxyhexanoyl-[acyl-carrier protein] + NADP+  (cytosol)
   Genes: CSSP291_RS06365 or CSSP291_RS09275 or CSSP291_RS07365 or CSSP291_RS05265 or CSSP291_RS10540 or CSSP291_RS12930 or CSSP291_RS06360

71. 6-methyl-heptanoyl-ACPmalonyl-[acyl-carrier-protein] C-acyltransferase (decarboxylating), EC 2.3.1.41
   6-methyl-heptanoyl-ACP + H+ + Malonyl-[acyl-carrier protein] -> 8-methyl-3-oxo-nonanoyl-ACP + acyl carrier protein + CO2  (cytosol)
   Genes: CSSP291_RS10550 and CSSP291_RS10530

72. 8-methyl-3-oxo-nonanoyl-ACPNADP+ oxidoreductase, EC 1.1.1.100
   8-methyl-3-oxo-nonanoyl-ACP + H+ + NADPH <-> 8-methyl-3-hydroxy-nonanoyl-ACP + NADP+  (cytosol)
   Genes: CSSP291_RS07365 or CSSP291_RS06365 or CSSP291_RS09275 or CSSP291_RS06360 or CSSP291_RS12930 or CSSP291_RS10540 or CSSP291_RS05265

73. 3-oxoacyl-[acyl-carrier-protein] synthase (n-C8:0), EC 2.3.1.41
   H+ + Hexanoyl-ACP (n-C6:0ACP) + Malonyl-[acyl-carrier protein] -> 3-Oxooctanoyl-[acyl-carrier protein] + acyl carrier protein + CO2  (cytosol)
   Genes: (CSSP291_RS10530 and CSSP291_RS10550) or CSSP291_RS04560

74. 3-oxoacyl-[acyl-carrier-protein] reductase (n-C8:0), EC 1.1.1.100
   3-Oxooctanoyl-[acyl-carrier protein] + H+ + NADPH <-> (R)-3-Hydroxyoctanoyl-[acyl-carrier protein] + NADP+  (cytosol)
   Genes: CSSP291_RS06365 or CSSP291_RS09275 or CSSP291_RS07365 or CSSP291_RS05265 or CSSP291_RS10540 or CSSP291_RS12930 or CSSP291_RS06360

75. 8-methyl-nonanoyl-ACPmalonyl-[acyl-carrier-protein] C-acyltransferase (decarboxylating), EC 2.3.1.41
   8-methyl-nonanoyl-ACP + H+ + Malonyl-[acyl-carrier protein] -> 10-methyl-3-oxo-undecanoyl-ACP + acyl carrier protein + CO2  (cytosol)
   Genes: CSSP291_RS10530 and CSSP291_RS10550

76. 10-methyl-3-oxo-undecanoyl-ACPNADP+ oxidoreductase, EC 1.1.1.100
   10-methyl-3-oxo-undecanoyl-ACP + H+ + NADPH <-> 10-methyl-3-hydroxy-undecanoyl-ACP + NADP+  (cytosol)
   Genes: CSSP291_RS07365 or CSSP291_RS06365 or CSSP291_RS09275 or CSSP291_RS06360 or CSSP291_RS12930 or CSSP291_RS05265 or CSSP291_RS10540

77. beta-ketoacyl-ACP synthase, EC 2.3.1.41
   Acetyl-ACP + H+ + Malonyl-[acyl-carrier protein] -> acyl carrier protein + Acetoacetyl-ACP + CO2  (cytosol)
   Genes: (CSSP291_RS10530 and CSSP291_RS10550) or CSSP291_RS04560

78. 3-oxoacyl-[acyl-carrier-protein] reductase (n-C4:0), EC 1.1.1.100
   Acetoacetyl-ACP + H+ + NADPH <-> (3R)-3-Hydroxyacyl-[acyl-carrier protein] + NADP+  (cytosol)
   Genes: CSSP291_RS09275 or CSSP291_RS06365 or CSSP291_RS07365 or CSSP291_RS10540 or CSSP291_RS05265 or CSSP291_RS06360 or CSSP291_RS12930

79. 10-methyl-trans-undec-2-enoyl-ACPNAD+ oxidoreductase (A-specific), EC 1.3.1.9
   10-methyl-trans-undec-2-enoyl-ACP + H+ + NADH -> 10-methyl-undecanoyl-ACP + NAD+  (cytosol)
   Genes: CSSP291_RS07670

80. enoyl-[acyl-carrier-protein] reductase (NADH) (n-C12:0), EC 1.3.1.9
   H+ + NADH + trans-Dodec-2-enoyl-[acyl-carrier protein] -> Dodecanoyl-ACP (n-C12:0ACP) + NAD+  (cytosol)
   Genes: CSSP291_RS07670

81. 12-methyl-trans-tridec-2-enoyl-ACPNAD+ oxidoreductase (A-specific), EC 1.3.1.9
   12-methyl-trans-tridec-2-enoyl-ACP + H+ + NADH -> 12-methyl-tridecanoyl-ACP + NAD+  (cytosol)
   Genes: CSSP291_RS07670

82. enoyl-[acyl-carrier-protein] reductase (NADH) (n-C14:0), EC 1.3.1.9
   H+ + NADH + trans-Tetradec-2-enoyl-[acyl-carrier protein] -> Myristoyl-ACP (n-C14:0ACP) + NAD+  (cytosol)
   Genes: CSSP291_RS07670

83. 14-methyl-trans-pentadec-2-enoyl-ACPNAD+ oxidoreductase (A-specific), EC 1.3.1.9
   14-methyl-trans-pentadec-2-enoyl-ACP + H+ + NADH -> 14-methyl-pentadecanoyl-ACP + NAD+  (cytosol)
   Genes: CSSP291_RS07670

84. enoyl-[acyl-carrier-protein] reductase (NADH) (n-C16:0), EC 1.3.1.9
   H+ + NADH + trans-Hexadec-2-enoyl-[acyl-carrier protein] -> NAD+ + Palmitoyl-ACP (n-C16:0ACP)  (cytosol)
   Genes: CSSP291_RS07670

85. enoyl-[acyl-carrier-protein] reductase (NADH) (n-C18:0), EC 1.3.1.9
   H+ + NADH + trans-octadec-2-enoyl-[acyl-carrier protein] -> NAD+ + Octadecanoyl-ACP (n-C18:0ACP)  (cytosol)
   Genes: CSSP291_RS07670

86. enoyl-[acyl-carrier-protein] reductase (NADH) (n-C4:0), EC 1.3.1.9
   But-2-enoyl-[acyl-carrier protein] + H+ + NADH -> Butyryl-ACP (n-C4:0ACP) + NAD+  (cytosol)
   Genes: CSSP291_RS07670

87. 4-methyl-trans-pent-2-enoyl-ACPNAD+ oxidoreductase (A-specific), EC 1.3.1.9
   4-methyl-trans-pent-2-enoyl-ACP + H+ + NADH -> 4-methyl-pentanoyl-ACP + NAD+  (cytosol)
   Genes: CSSP291_RS07670

88. enoyl-[acyl-carrier-protein] reductase (NADH) (n-C6:0), EC 1.3.1.9
   H+ + NADH + trans-Hex-2-enoyl-[acyl-carrier protein] -> Hexanoyl-ACP (n-C6:0ACP) + NAD+  (cytosol)
   Genes: CSSP291_RS07670

89. 6-methyl-trans-hept-2-enoyl-ACPNAD+ oxidoreductase (A-specific), EC 1.3.1.9
   6-methyl-trans-hept-2-enoyl-ACP + H+ + NADH -> 6-methyl-heptanoyl-ACP + NAD+  (cytosol)
   Genes: CSSP291_RS07670

90. enoyl-[acyl-carrier-protein] reductase (NADH) (n-C8:0), EC 1.3.1.9
   H+ + NADH + trans-Oct-2-enoyl-[acyl-carrier protein] -> NAD+ + Octanoyl-ACP (n-C8:0ACP)  (cytosol)
   Genes: CSSP291_RS07670

91. 8-methyl-trans-non-2-enoyl-ACPNAD+ oxidoreductase (A-specific), EC 1.3.1.9
   8-methyl-trans-non-2-enoyl-ACP + H+ + NADH -> 8-methyl-nonanoyl-ACP + NAD+  (cytosol)
   Genes: CSSP291_RS07670

92. 3-hydroxyacyl-CoA dehydratase (3-hydroxyisobutyryl-CoA), EC 4.2.1.17
   2-Methylprop-2-enoyl-CoA + H2O -> (S)-3-Hydroxyisobutyryl-CoA  (cytosol)
   Genes: CSSP291_RS17160 or CSSP291_RS04510 or CsakCS931_RS05125

93. 2-Methylprop-2-enoyl-CoA (2-Methylbut-2-enoyl-CoA), EC 4.2.1.17
   2-methylcrotonoyl-CoA(4-) + H2O <-> (2S,3S)-3-hydroxy-2-methylbutanoyl-CoA(4-)  (cytosol)
   Genes: CsakCS931_RS05125 or CSSP291_RS04510 or CSSP291_RS17160

94. 3-hydroxyacyl-CoA dehydrogenase (2-Methylacetoacetyl-CoA), EC 1.1.1.35
   (2S,3S)-3-hydroxy-2-methylbutanoyl-CoA(4-) + NAD+ <-> 2-methylacetoacetyl-CoA(4-) + H+ + NADH  (cytosol)
   Genes: (unknown gene and (WP_071602609.1 or CSSP291_RS04510 or CSSP291_RS17160)) or (WP_071602609.1 or CSSP291_RS04510 or CSSP291_RS17160)

95. Fatty-Acid- Coenzyme A Ligase (Tetradecanoate), EC 6.2.1.3
   ATP + CoA + tetradecanoate (n-C14:0) -> AMP + Diphosphate + Tetradecanoyl-CoA (n-C14:0CoA)  (cytosol)
   Genes: CSSP291_RS06380 or CSSP291_RS07085 or WP_071603470.1

96. C160 Fatty Acid Activation, EC 6.2.1.3
   ATP + CoA + Hexadecanoate (n-C16:0) -> AMP + Palmitoyl-CoA (n-C16:0CoA) + Diphosphate  (cytosol)
   Genes: WP_071603470.1 or CSSP291_RS07085 or CSSP291_RS06380

97. Fatty-Acid- Coenzyme A Ligase (Hexadecenoate)
   ATP + CoA + Hexadecenoate (n-C16:1) <-> AMP + Hexadecenoyl-CoA (n-C16:1CoA) + Diphosphate  (cytosol)
   Genes: CSSP291_RS06380 or CSSP291_RS07085 or WP_071603470.1

98. C180 Fatty Acid Activation, EC 6.2.1.3
   ATP + CoA + octadecanoate (n-C18:0) -> AMP + Diphosphate + Stearoyl-CoA (n-C18:0CoA)  (cytosol)
   Genes: CSSP291_RS06380 or CSSP291_RS07085 or WP_071603470.1

99. C181 Fatty Acid Activation, EC 6.2.1.3
   ATP + CoA + octadecenoate (n-C18:1) -> AMP + Octadecenoyl-CoA (n-C18:1CoA) + Diphosphate  (cytosol)
   Genes: CSSP291_RS07085 or CSSP291_RS06380 or WP_071603470.1

100. fatty-acid--CoA ligase (ANTEISO15), EC 6.2.1.3
   ATP + CoA + Fatty acid (Anteiso-C15:0) <-> fa4coa,Anteiso-C15:0 CoA Anteisopentadecanoyl-CoA + AMP + Diphosphate  (cytosol)
   Genes: WP_071603470.1 or CSSP291_RS06380 or CSSP291_RS07085

101. fatty-acid--CoA ligase (ANTEISO17), EC 6.2.1.3
   ATP + CoA + Fatty acid (Anteiso-C17:0) <-> fa12coa,Anteiso-C17:0 CoA Anteisoheptadecanoyl-CoA + AMP + Diphosphate  (cytosol)
   Genes: WP_071603470.1 or CSSP291_RS07085 or CSSP291_RS06380

102. fatty-acid--CoA ligase (ISO14), EC 6.2.1.3
   ATP + CoA + Fatty acid (Iso-C14:0) <-> AMP + fa1coa,Iso-C14:0 CoA Isotetradecanoyl-CoA + Diphosphate  (cytosol)
   Genes: WP_071603470.1 or CSSP291_RS07085 or CSSP291_RS06380

103. fatty-acid--CoA ligase (ISO15), EC 6.2.1.3
   ATP + CoA + Fatty acid (Iso-C15:0) <-> AMP + fa3coa,Iso-C15:0 CoA Isopentadecanoyl-CoA + Diphosphate  (cytosol)
   Genes: CSSP291_RS07085 or CSSP291_RS06380 or WP_071603470.1

104. fatty-acid--CoA ligase (ISO16), EC 6.2.1.3
   ATP + CoA + Fatty acid (iso-C16:0) <-> AMP + fa6coa,Iso-C16:0 CoA Isohexadecanoyl-CoA + Diphosphate  (cytosol)
   Genes: CSSP291_RS07085 or CSSP291_RS06380 or WP_071603470.1

105. fatty-acid--CoA ligase (ISO17), EC 6.2.1.3
   ATP + CoA + Fatty acid (Iso-C17:0) <-> AMP + fa11coa, Iso-C17:0 CoA Isoheptadecanoyl-CoA + Diphosphate  (cytosol)
   Genes: WP_071603470.1 or CSSP291_RS07085 or CSSP291_RS06380

106. 3-hydroxyacyl-CoA dehydrogenase (acetoacetyl-CoA), EC 1.1.1.35
   Acetoacetyl-CoA + H+ + NADH <-> (S)-3-hydroxybutanoyl-CoA(4-) + NAD+  (cytosol)
   Genes: ((WP_071602609.1 or CSSP291_RS17160 or CSSP291_RS04510) and unknown gene) or (CSSP291_RS17160 or CSSP291_RS04510 or WP_071602609.1)

107. 3-hydroxyacyl-CoA dehydratase (3-hydroxybutanoyl-CoA), EC 4.2.1.17
   (S)-3-hydroxybutanoyl-CoA(4-) <-> crotonoyl-CoA(4-) + H2O  (cytosol)
   Genes: CsakCS931_RS05125 or CSSP291_RS17160 or CSSP291_RS04510

108. 3-hydroxyacyl-CoA dehydrogenase (3-oxohexanoyl-CoA), EC 1.1.1.35
   3-Oxohexanoyl-CoA + H+ + NADH <-> (S)-3-Hydroxyhexanoyl-CoA + NAD+  (cytosol)
   Genes: ((WP_071602609.1 or CSSP291_RS04510 or CSSP291_RS17160) and unknown gene) or (CSSP291_RS17160 or CSSP291_RS04510 or WP_071602609.1)

109. 3-hydroxyacyl-CoA dehydrogenase (3-oxooctanoyl-CoA), EC 1.1.1.35
   3-Oxooctanoyl-CoA + H+ + NADH <-> (S)-3-Hydroxyoctanoyl-CoA + NAD+  (cytosol)
   Genes: (unknown gene and (WP_071602609.1 or CSSP291_RS04510 or CSSP291_RS17160)) or (WP_071602609.1 or CSSP291_RS17160 or CSSP291_RS04510)

110. 3-hydroxyacyl-CoA dehydratase (3-hydroxyoctanoyl-CoA), EC 4.2.1.17
   (S)-3-Hydroxyoctanoyl-CoA <-> H2O + trans-Oct-2-enoyl-CoA  (cytosol)
   Genes: CsakCS931_RS05125 or CSSP291_RS17160 or CSSP291_RS04510

111. 3-hydroxyacyl-CoA dehydrogenase (3-oxodecanoyl-CoA), EC 1.1.1.35
   3-Oxodecanoyl-CoA + H+ + NADH <-> (S)-3-Hydroxydecanoyl-CoA + NAD+  (cytosol)
   Genes: ((CSSP291_RS17160 or CSSP291_RS04510 or WP_071602609.1) and unknown gene) or (CSSP291_RS17160 or CSSP291_RS04510 or WP_071602609.1)

112. 3-hydroxyacyl-CoA dehydratase (3-hydroxydecanoyl-CoA), EC 4.2.1.17
   (S)-3-Hydroxydecanoyl-CoA <-> trans-Dec-2-enoyl-CoA + H2O  (cytosol)
   Genes: CsakCS931_RS05125 or CSSP291_RS04510 or CSSP291_RS17160

113. 3-hydroxyacyl-CoA dehydrogenase (3-oxododecanoyl-CoA), EC 1.1.1.35
   3-Oxododecanoyl-CoA + H+ + NADH <-> (S)-3-Hydroxydodecanoyl-CoA + NAD+  (cytosol)
   Genes: ((CSSP291_RS04510 or CSSP291_RS17160 or WP_071602609.1) and unknown gene) or (CSSP291_RS04510 or CSSP291_RS17160 or WP_071602609.1)

114. 3-hydroxyacyl-CoA dehydratase (3-hydroxydodecanoyl-CoA), EC 4.2.1.17
   (S)-3-Hydroxydodecanoyl-CoA <-> trans-Dodec-2-enoyl-CoA + H2O  (cytosol)
   Genes: CSSP291_RS17160 or CSSP291_RS04510 or CsakCS931_RS05125

115. 3-hydroxyacyl-CoA dehydrogenase (3-oxotetradecanoyl-CoA), EC 1.1.1.35
   3-Oxotetradecanoyl-CoA + H+ + NADH <-> (S)-3-Hydroxytetradecanoyl-CoA + NAD+  (cytosol)
   Genes: ((CSSP291_RS04510 or CSSP291_RS17160 or WP_071602609.1) and unknown gene) or (WP_071602609.1 or CSSP291_RS04510 or CSSP291_RS17160)

116. 3-hydroxyacyl-CoA dehydratase (3-hydroxytetradecanoyl-CoA), EC 4.2.1.17
   (S)-3-Hydroxytetradecanoyl-CoA <-> H2O + trans-Tetradec-2-enoyl-CoA  (cytosol)
   Genes: CSSP291_RS17160 or CSSP291_RS04510 or CsakCS931_RS05125

117. 3-hydroxyacyl-CoA dehydrogenase (3-oxohexadecanoyl-CoA), EC 1.1.1.35
   3-oxopalmitoyl-CoA(4-) + H+ + NADH <-> (S)-3-Hydroxyhexadecanoyl-CoA + NAD+  (cytosol)
   Genes: (unknown gene and (WP_071602609.1 or CSSP291_RS04510 or CSSP291_RS17160)) or (WP_071602609.1 or CSSP291_RS04510 or CSSP291_RS17160)

118. 3-hydroxyacyl-CoA dehydratase (3-hydroxyhexadecanoyl-CoA), EC 4.2.1.17
   (S)-3-Hydroxyhexadecanoyl-CoA <-> H2O + trans-Hexadec-2-enoyl-CoA  (cytosol)
   Genes: CSSP291_RS04510 or CSSP291_RS17160 or CsakCS931_RS05125

119. 3-hydroxyadipyl-CoA dehydrogenase (NADH), EC 1.1.1.35
   (3S)-3-Hydroxyadipyl-CoA + NAD+ -> H+ + NADH + 3-Oxoadipyl-CoA  (cytosol)
   Genes: ((WP_071602609.1 or CSSP291_RS17160 or CSSP291_RS04510) and unknown gene) or (CSSP291_RS17160 or CSSP291_RS04510 or WP_071602609.1)

120. Palmitoyl Coenzyme A Hydrolase
   docosanoylcoa + H2O <-> CoA + Behenic acid + H+  (cytosol)
   Genes: CSSP291_RS05175 or WP_004387459.1

121. Palmitoyl Coenzyme A Hydrolase, EC 3.1.2.2
   H2O + tetracosanoyl-CoA (n-C24:0CoA) <-> CoA + H+ + lignocerate  (cytosol)
   Genes: WP_004387459.1 or CSSP291_RS05175

122. RE3237
   H2O + nervonyl coenzyme A <-> CoA + H+ + nervonate  (cytosol)
   Genes: WP_004387459.1 or CSSP291_RS05175

123. RE3238
   11-cis-eicosenoyl-CoA + H2O <-> Eicosenoic acid + CoA + H+  (cytosol)
   Genes: CSSP291_RS05175 or WP_004387459.1

124. RE3239
   cis-13-docosenoyl-CoA + H2O <-> CoA + docosenoic acid (C22:1) + H+  (cytosol)
   Genes: CSSP291_RS05175 or WP_004387459.1